Lactobacillus plantarum strain Nizo2855 (Tjmoutinho/Lactobacillus): Terpenoid backbone biosynthesis
Organism: Lactiplantibacillus plantarum
9 reactions and 12 genes.
The model file names no subsystems; reactions are grouped by the subsystem or pathway that their identifiers have in BiGG, VMH, KEGG or MetaCyc, so a group may be only a fragment of its pathway.

reaction | equation | compartment | EC | gene rule | PMID
rxn01607_c: ATP:(R)-mevalonate 5-phosphotransferase | ATP + Mevalonic acid <=> ADP + H+ + 5-phosphomevalonate | cytosol | 2.7.1.36 | 1590_._219_._peg_._257 or (1590_._219_._peg_._1694 or 1590_._219_._peg_._1930 or 1590_._219_._peg_._2132) | -
rxn02322_c: ATP:(R)-5-phosphomevalonate phosphotransferase | ATP + H+ + 5-phosphomevalonate <=> ADP + 5-diphosphomevalonate | cytosol | 2.7.4.2 | 1590_._219_._peg_._255 | -
rxn00829_c: ATP:(R)-5-diphosphomevalonate carboxy-lyase (adding ATP; isopentenyl-diphosphate-forming) | ATP + 5-diphosphomevalonate => ADP + Phosphate + CO2 + Isopentenyldiphosphate | cytosol | 4.1.1.33 | 1590_._219_._peg_._256 | -
rxn01486_c: trans,trans-Farnesyl-diphosphate:isopentenyl-diphosphate farnesyltranstransferase | Isopentenyldiphosphate + Farnesyldiphosphate => PPi + H+ + Geranylgeranyl diphosphate | cytosol | 2.5.1.29 | 1590_._219_._peg_._1271 or 1590_._219_._peg_._1272 | -
rxn00830_c: Isopentenyl-diphosphate delta3-delta2-isomerase | Isopentenyldiphosphate <=> DMAPP | cytosol | 5.3.3.2 | 1590_._219_._peg_._254 | -
rxn01213_c: Dimethylallyl-diphosphate:isopentenyl-diphosphate | Isopentenyldiphosphate + DMAPP => PPi + H+ + Geranyldiphosphate | cytosol | 2.5.1.1 | 1590_._219_._peg_._133 | -
rxn01466_c: Geranyl-diphosphate:isopentenyl-diphosphate geranyltrans-transferase | Isopentenyldiphosphate + Geranyldiphosphate => PPi + H+ + Farnesyldiphosphate | cytosol | 2.5.1.10 | 1590_._219_._peg_._133 or 1590_._219_._peg_._133 | -
rxn09345_c: Undecaprenyl diphosphate synthase | 8 Isopentenyldiphosphate + Farnesyldiphosphate <=> 8 PPi + 8 H+ + Bactoprenyl diphosphate | cytosol | 2.5.1.31 | 1590_._219_._peg_._530 | -
rxn01500_c: (R)-Mevalonate:NAD+ oxidoreductase (CoA-acetylating) | 2 NAD + CoA + Mevalonic acid <=> 2 NADH + 2 H+ + HMG-CoA | cytosol | 1.1.1.88 | 1590_._219_._peg_._749 | -